One subsystem of Path2Models BMID000000141745, a genome-scale metabolic model of Microcystis aeruginosa (strain NIES-843): 7 reactions and 12 genes.
The model assigns no subsystems; reactions are grouped by the KEGG pathway of their KEGG reaction, so a group may be only a fragment of its pathway. Arrows are two-way because the pipeline did not curate directions.

- H2O + L-alanine zwitterion + NAD(+) <-> H(+) + NADH(2-) + NH4(+) + pyruvate in the intracellular. L-Alanine:NAD+ oxidoreductase (deaminating) (EC 1.4.1.1), encoded by MAE_61020 or MetaCyc_GHO8_6151_MONOMER or MetaCyc_GHO8_6247_MONOMER.
- H2O + NAD(+) + L-glutamate <-> H(+) + NADH(2-) + NH4(+) + 2-oxoglutarate in the intracellular. L-glutamate:NAD+ oxidoreductase (deaminating) (EC 1.4.1.2, 1.4.1.3, 1.4.1.4), encoded by MAE_08260 or MAE_14900 or MAE_35390.
- CoA + acetyl phosphate(2-) <-> acetyl-CoA(4-) + phosphate in the intracellular. acetyl-CoA:phosphate acetyltransferase (EC 2.3.1.8), encoded by MAE_60960 or MetaCyc_GHO8_6145_MONOMER.
- H(+) + L-cysteate(1-) <-> CO(2) + taurine in the intracellular. 3-Sulfo-L-alanine carboxy-lyase (taurine-forming) (EC 4.1.1.-, 4.1.1.15, 4.1.1.29), encoded by MAE_41860.
- H(+) + 3-sulfino-L-alanine <-> CO(2) + hypotaurine zwitterion in the intracellular. 3-Sulfino-L-alanine carboxy-lyase (EC 4.1.1.15, 4.1.1.29), encoded by MAE_41860.
- taurine + (5-L-Glutamyl)-peptide <-> a peptide + 5-Glutamyl-taurine in the intracellular. (5-L-glutamyl)-peptide:taurine 5-glutamyltransferase (EC 2.3.2.2), encoded by MAE_14710.
- acetyl phosphate(2-) + ADP <-> acetate + ATP in the intracellular. ATP:acetate phosphotransferase (EC 2.7.2.1, 2.7.2.15), encoded by MAE_02800 or MetaCyc_GHO8_280_MONOMER.

Genes: MAE_61020, MetaCyc_GHO8_6151_MONOMER, MetaCyc_GHO8_6247_MONOMER, MAE_60960, MetaCyc_GHO8_6145_MONOMER, MAE_41860, MAE_14710, MAE_02800, MetaCyc_GHO8_280_MONOMER, MAE_08260, MAE_14900, MAE_35390

Subsystem: Taurine and hypotaurine metabolism